Nicotinate and nicotinamide metabolism - Microbulbifer sp. CNSA002
KEGG pathway mcns00760
Organism: Microbulbifer sp. CNSA002 (Prokaryotes > Bacteria > other Gammaproteobacteria > Microbulbifer)
Genes are placed on KEGG's reference pathway by orthology. The organism may not use every step.
Only part of this genome's gene assignments is listed here.
Class: Metabolism > Metabolism of cofactors and vitamins

NAD biosynthesis, aspartate => quinolinate => NAD (module M00115, complete in this genome):
(1) L-Aspartate => Iminoaspartate. L-Aspartate + Oxygen <=> Iminoaspartate + Hydrogen peroxide (R00481, EC 1.4.3.16). Catalysed by L-aspartate oxidase: nadB (ACG1BZ_16350).
(2) Iminoaspartate => Quinolinate. Quinolinate + 2 H2O + Orthophosphate <=> Iminoaspartate + Glycerone phosphate (R04292, EC 2.5.1.72). Catalysed by quinolinate synthase: nadA (ACG1BZ_03715).
(3) Quinolinate => Nicotinate D-ribonucleotide. Nicotinate D-ribonucleotide + Diphosphate + CO2 <=> Quinolinate + 5-Phospho-alpha-D-ribose 1-diphosphate (R03348, EC 2.4.2.19). Catalysed by nicotinate-nucleotide pyrophosphorylase (carboxylating): nadC (ACG1BZ_05360).
(4) Nicotinate D-ribonucleotide <=> Deamino-NAD+. ATP + Nicotinate D-ribonucleotide <=> Diphosphate + Deamino-NAD+ (R03005, EC 2.7.7.1, 2.7.7.18). Catalysed by nicotinate-nucleotide adenylyltransferase: nadD (ACG1BZ_18770); bifunctional NMN adenylyltransferase/nudix hydrolase: ACG1BZ_21040.
(5) Deamino-NAD+ => NAD+. ATP + Deamino-NAD+ + L-Glutamine + H2O <=> AMP + Diphosphate + NAD+ + L-Glutamate (R00257, EC 6.3.5.1). Catalysed by NAD+ synthase (glutamine-hydrolysing): ACG1BZ_02985.

Further reactions:
- Succinate semialdehyde => Succinate. Succinate semialdehyde + NAD+ + H2O <=> Succinate + NADH + H+ (R00713, EC 1.2.1.16). Catalysed by succinate-semialdehyde dehydrogenase / glutarate-semialdehyde dehydrogenase: ACG1BZ_04590, ACG1BZ_11705, ACG1BZ_21635, ACG1BZ_22490.
- Succinate semialdehyde => Succinate. Succinate semialdehyde + NADP+ + H2O <=> Succinate + NADPH + H+ (R00714, EC 1.2.1.16, 1.2.1.79). Catalysed by succinate-semialdehyde dehydrogenase / glutarate-semialdehyde dehydrogenase: ACG1BZ_04590, ACG1BZ_11705, ACG1BZ_21635, ACG1BZ_22490.
- Nicotinate D-ribonucleotide => Nicotinate D-ribonucleoside. Nicotinate D-ribonucleotide + H2O <=> Nicotinate D-ribonucleoside + Orthophosphate (R03346, EC 3.1.3.5). Catalysed by 5'-nucleotidase: ACG1BZ_13490.
- Deamino-NAD+ => Nicotinate D-ribonucleotide. Deamino-NAD+ + H2O <=> AMP + Nicotinate D-ribonucleotide (R03004, EC 3.6.1.22, 3.6.1.9). Catalysed by NAD+ diphosphatase: nudC (ACG1BZ_08275); nucleoside triphosphate diphosphatase: mazG (ACG1BZ_16260).
- NAD+ => Nicotinamide D-ribonucleotide. NAD+ + H2O <=> AMP + Nicotinamide D-ribonucleotide (R00103, EC 3.6.1.22, 3.6.1.9). Catalysed by NAD+ diphosphatase: nudC; nucleoside triphosphate diphosphatase: mazG.
- Nicotinamide D-ribonucleotide <=> NAD+. ATP + Nicotinamide D-ribonucleotide <=> Diphosphate + NAD+ (R00137, EC 2.7.7.1, 2.7.7.18). Catalysed by nicotinate-nucleotide adenylyltransferase: nadD; bifunctional NMN adenylyltransferase/nudix hydrolase: ACG1BZ_21040.
- NAD+ => NADP+. ATP + NAD+ <=> ADP + NADP+ (R00104, EC 2.7.1.23). Catalysed by NAD+ kinase: ACG1BZ_14675.
- NAD+ <=> NADP+. NADPH + NAD+ <=> NADP+ + NADH (R00112, EC 1.6.1.1). Catalysed by NAD(P) transhydrogenase: sthA (ACG1BZ_14400).
- NAD+ => Nicotinamide. NAD+ + Histone N6-acetyl-L-lysine + H2O <=> Nicotinamide + Histone-L-lysine + O-Acetyl-ADP-ribose + H+ (R10633, EC 2.3.1.286). Catalysed by NAD-dependent protein deacetylase/lipoamidase: cobB (ACG1BZ_20595).
- NAD+ => Nicotinamide. NAD+ + Protein N6-acetyl-L-lysine + H2O <=> Nicotinamide + Protein lysine + O-Acetyl-ADP-ribose + H+ (R10634, EC 2.3.1.286). Catalysed by NAD-dependent protein deacetylase/lipoamidase: cobB.
- NAD+ <=> NADP+. NADPH + NAD+ + H+ <=> NADP+ + NADH + H+ (R13176, EC 7.1.1.1). Catalysed by proton-translocating NAD(P)+ transhydrogenase subunit alpha: ACG1BZ_19340; proton-translocating NAD(P)+ transhydrogenase subunit beta: pntB (ACG1BZ_19335).
- Nicotinamide D-ribonucleotide <=> Nicotinamide. Nicotinamide D-ribonucleotide + Diphosphate <=> Nicotinamide + 5-Phospho-alpha-D-ribose 1-diphosphate (R01271, EC 2.4.2.12). Catalysed by nicotinamide phosphoribosyltransferase: ACG1BZ_00550, ACG1BZ_21045.
- Nicotinamide D-ribonucleotide => Nicotinate D-ribonucleotide. Nicotinamide D-ribonucleotide + H2O <=> Nicotinate D-ribonucleotide + Ammonia (R02322, EC 3.5.1.42). Catalysed by nicotinamide-nucleotide amidase: ACG1BZ_17195.
- Nicotinamide D-ribonucleotide => Nicotinamide-beta-riboside. Nicotinamide D-ribonucleotide + H2O <=> Nicotinamide-beta-riboside + Orthophosphate (R02323, EC 3.1.3.5). Catalysed by 5'-nucleotidase: ACG1BZ_13490.

Modules complete in this genome:
- NAD biosynthesis, aspartate => quinolinate => NAD (M00115)
